filtered-Reactions.tbl (DriesClose/Validation-PaRMMoSaHN): THIAZOLE-SYN-GS1
Organism: an organism or community that the file does not name
3 reactions and 5 genes.

1. 1-Deoxy-D-xylulose-5-phosphate pyruvate-lyase (carboxylating), EC 2.2.1.7, 4.1.3.37
   H+ + Pyruvate + Glyceraldehyde3-phosphate -> CO2 + 1-deoxy-D-xylulose5-phosphate  (cytosol)
   Genes: MAHDIM_08040 or MAHDIM_09425
   KEGG R05636; MetaNetX MNXR97831

2. RXN-9787, EC 2.8.1.7
   L-Cysteine + a [ThiI sulfur-carrier protein]-L-cysteine -> L-Alanine + a ThiI persulfide  (cytosol)
   Genes: MAHDIM_02960 or MAHDIM_10165 or MAHDIM_10810

3. RXN-9788, EC 2.8.1.7
   2 Reducedferredoxin + a ThiI persulfide + Adenylated-ThiS-Proteins -> AMP + 2 Oxidizedferredoxin + a [ThiI sulfur-carrier protein]-L-cysteine + C-terminal Gly-NH-CH(2)-C(O)SH residue  (cytosol)
   Genes: MAHDIM_02960 or MAHDIM_10165 or MAHDIM_10810